Glutathione metabolism - Secondary endosymbiont of Heteropsylla cubana
KEGG pathway sehc00480
Organism: Secondary endosymbiont of Heteropsylla cubana (Prokaryotes > Bacteria > Enterobacteria > unclassified aphid symbionts)
The steps and any description are KEGG's general ones. This genome's genes are matched to them by orthology.
Class: Metabolism > Metabolism of other amino acids

Glutathione biosynthesis, glutamate => glutathione (module M00118, complete in this genome)
1) L-Glutamate => gamma-L-Glutamyl-L-cysteine. ATP + L-Glutamate + L-Cysteine <=> ADP + Orthophosphate + gamma-L-Glutamyl-L-cysteine (R00894, EC 6.3.2.2). Catalysed by glutamate---cysteine ligase: A35E_00558.
2) gamma-L-Glutamyl-L-cysteine => Glutathione. ATP + gamma-L-Glutamyl-L-cysteine + Glycine <=> ADP + Orthophosphate + Glutathione (R00497, EC 6.3.2.3). Catalysed by glutathione synthase: A35E_00490.

Further reactions
* Cys-Gly => Glycine + L-Cysteine. Cys-Gly + H2O <=> L-Cysteine + Glycine (R00899, EC 3.4.11.2, 3.4.11.23). Catalysed by aminopeptidase N: A35E_00523; PepB aminopeptidase: A35E_00260.
* R-S-Cysteinylglycine => S-Substituted L-cysteine + Glycine. R-S-Cysteinylglycine + H2O <=> S-Substituted L-cysteine + Glycine (R04951, EC 3.4.11.2, 3.4.11.23). Catalysed by aminopeptidase N: A35E_00523; PepB aminopeptidase: A35E_00260.
* NADP+ => NADPH. 6-Phospho-D-gluconate + NADP+ <=> D-Ribulose 5-phosphate + CO2 + NADPH + H+ (R01528, EC 1.1.1.44). Catalysed by 6-phosphogluconate dehydrogenase: A35E_00352.
* NADP+ => NADPH. beta-D-Glucose 6-phosphate + NADP+ <=> D-Glucono-1,5-lactone 6-phosphate + NADPH + H+ (R02736, EC 1.1.1.363, 1.1.1.49). Catalysed by glucose-6-phosphate 1-dehydrogenase: A35E_00582.

Modules complete in this genome
* Glutathione biosynthesis, glutamate => glutathione (M00118)
